One subsystem of AGORA2 Enterococcus faecalis B1385, a genome-scale metabolic model of Enterococcus faecalis B1385, version 2.01: 11 reactions and 9 genes.

1. D-Fructose 1-Phosphate D-Glyceraldehyde-3-Phosphate-Lyase, EC 4.1.2.13
   D-Fructose 1-phosphate <=> Dihydroxyacetone phosphate + D-Glyceraldehyde  (cytosol)
   Genes: QAM_RS13985

2. Rhamnulose-1-phosphate aldolase, EC 4.1.2.19
   L-Rhamnulose 1-phosphate <=> Dihydroxyacetone phosphate + (S)-lactaldehyde  (cytosol)
   Genes: QAM_RS17650

3. Hexokinase (D-Mannose:ATP), EC 2.7.1.1, 2.7.1.7
   ATP + D-Mannose => ADP + H+ + D-Mannose 6-phosphate  (cytosol)

4. Mannose-6-Phosphate Isomerase, EC 5.3.1.8
   D-Mannose 6-phosphate <=> D-Fructose 6-phosphate  (cytosol)
   Genes: QAM_RS07580

5. mannitol-1-phosphate 5-dehydrogenase, EC 1.1.1.17
   D-Mannitol 1-phosphate + NAD+ <=> D-Fructose 6-phosphate + H+ + NADH  (cytosol)
   Genes: QAM_RS17755

6. sorbitol-6-phosphate dehydrogenase, EC 1.1.1.140
   NAD+ + D-Sorbitol 6-phosphate <=> D-Fructose 6-phosphate + H+ + NADH  (cytosol)
   Genes: QAM_RS18685

7. Phosphomannomutase, EC 5.4.2.8
   D-Mannose 1-phosphate <=> D-Mannose 6-phosphate  (cytosol)
   Genes: QAM_RS08210

8. L-rhamnose isomerase, EC 5.3.1.14
   L-Rhamnose <=> L-Rhamnulose  (cytosol)
   Genes: QAM_RS17655

9. rhamnulokinase, EC 2.7.1.5
   ATP + L-Rhamnulose => ADP + H+ + L-Rhamnulose 1-phosphate  (cytosol)
   Genes: QAM_RS17660

10. xylose isomerase, EC 5.3.1.5
   D-glucose <=> D-Fructose  (cytosol)
   Genes: QAM_RS17015

11. Hexokinase (D-Fructose:ATP), EC 2.7.1.1, 2.7.1.4
   ATP + D-Fructose => ADP + D-Fructose 6-phosphate + H+  (cytosol)

Genes: QAM_RS13985, QAM_RS17755, QAM_RS07580, QAM_RS08210, QAM_RS17655, QAM_RS17660, QAM_RS17650, QAM_RS18685, QAM_RS17015

Subsystem: Fructose and mannose metabolism